Path2Models BMID000000142406: Ubiquinone and other terpenoid-quinone biosynthesis
Organism: Escherichia coli (strain ATCC 33849 / DSM 4235 / NCIB 12045 / K12 / DH1)
31 reactions and 33 genes.
The model assigns no subsystems; reactions are grouped by the KEGG pathway of their KEGG reaction, so a group may be only a fragment of its pathway. Arrows are two-way because the pipeline did not curate directions.

reaction | equation | compartment | EC | gene rule | PMID
4-(2-carboxyphenyl)-4-oxobutanoyl-CoA dehydratase (cyclizing) | H2O + 1,4-dihydroxy-2-naphthoyl-CoA(4-) <-> H(+) + 4-(2'-carboxyphenyl)-4-oxobutyryl-CoA | intracellular | 4.1.3.36 | EcDH1_1395 or MetaCyc_GJMW_1431_MONOMER | -
O-Succinylbenzoate:CoA ligase (AMP-forming) | diphosphate(3-) + AMP + 4-(2'-carboxyphenyl)-4-oxobutyryl-CoA <-> CoA + 2-succinatobenzoate + ATP | intracellular | 6.2.1.26 | EcDH1_1397 or MetaCyc_GJMW_1433_MONOMER | -
(1R,6R)-6-hydroxy-2-succinylcyclohexa-2,4-diene-1-carboxylate hydrolyase (2-succinylbenzoate-forming) | 2-succinatobenzoate + H2O <-> (1R,6R)-2-(3-carboxylatopropanoyl)-6-hydroxycyclohexa-2,4-diene-1-carboxylate | intracellular | 4.2.1.113 | EcDH1_1396 or MetaCyc_GJMW_1432_MONOMER | -
2-succinyl-6-hydroxy-2,4-cyclohexadiene-1-carboxylate synthase | (1R,6R)-2-(3-carboxylatopropanoyl)-6-hydroxycyclohexa-2,4-diene-1-carboxylate + pyruvate <-> 2-succinyl-5-enolpyruvyl-6-hydroxy-3-cyclohexene-1-carboxylate | intracellular | 4.2.99.20 | EcDH1_1394 or MetaCyc_GJMW_1429_MONOMER | -
2-succinyl-5-enolpyruvyl-6-hydroxy-3-cyclohexene-1-carboxylate synthase | H(+) + 2-oxoglutarate + isochorismate(2-) <-> CO(2) + 2-succinyl-5-enolpyruvyl-6-hydroxy-3-cyclohexene-1-carboxylate | intracellular | 2.2.1.9 | EcDH1_1393 or MetaCyc_GJMW_1429_MONOMER | -
4-hydroxy-3-polyprenylbenzoate carboxy-lyase | H(+) + 4-Hydroxy-3-polyprenylbenzoate <-> CO(2) + 2-Polyprenylphenol | intracellular | 4.1.1.- | EcDH1_1345 or EcDH1_4138 | -
2-polyprenylphenol,NADPH:oxygen oxidoreductase (6-hydroxylating) | H2O + NADP(+) + 2-Polyprenyl-6-hydroxyphenol <-> H(+) + dioxygen + 2-Polyprenylphenol + NADPH | intracellular | - | EcDH1_4144 | -
R04987 | 3-(all-trans-octaprenyl)benzene-1,2-diol + H2O + NADP(+) <-> H(+) + 2-octaprenylphenol + dioxygen + NADPH | intracellular | 1.14.13.- | EcDH1_4144 or MetaCyc_GJMW_4247_MONOMER | -
3-octaprenyl-4-hydroxybenzoate carboxy-lyase | H(+) + 4-hydroxy-3-octaprenylbenzoate <-> CO(2) + 2-octaprenylphenol | intracellular | 4.1.1.- | EcDH1_1345 or EcDH1_4138 or MetaCyc_GJMW_1381_MONOMER or MetaCyc_GJMW_4241_MONOMER | -
all-trans-polyprenyl diphosphate:1,4-dihydroxy-2-naphthoate polyprenyltransferase | 1,4-dihydroxy-2-naphthoate + all-trans-Octaprenyl diphosphate <-> diphosphate(3-) + CO(2) + 2-Demethylmenaquinone | intracellular | 2.5.1.74 | EcDH1_4055 | -
S-adenosyl-L-methione:demethylmenaquinone methyltransferase | H(+) + S-adenosyl-L-homocysteine + Menaquinone <-> S-adenosyl-L-methionine + 2-Demethylmenaquinone | intracellular | 2.1.1.163 | EcDH1_4146 | -
S-adenosyl-L-methionine:3-polyprenylcatechol 1-O-methyltransferase | H(+) + S-adenosyl-L-homocysteine + 2-Polyprenyl-6-methoxyphenol <-> S-adenosyl-L-methionine + 2-Polyprenyl-6-hydroxyphenol | intracellular | 2.1.1.222 | EcDH1_1427 | -
S-adenosyl-L-methionine:3-(all-trans-octaprenyl)benzene-1,2-diol 2-O-methyltransferase | H(+) + 2-methoxy-6-(all-trans-octaprenyl)phenol + S-adenosyl-L-homocysteine <-> S-adenosyl-L-methionine + 3-(all-trans-octaprenyl)benzene-1,2-diol | intracellular | 2.1.1.222, 2.1.1.64 | EcDH1_1427 or MetaCyc_GJMW_1463_MONOMER | -
R08781 | S-adenosyl-L-homocysteine + Ubiquinone <-> S-adenosyl-L-methionine + 2-Polyprenyl-3-methyl-5-hydroxy-6-methoxy-1,4-benzoquinone | intracellular | 2.1.1.114, 2.1.1.64 | EcDH1_1427 | -
R08775 | H2O + NADP(+) + 2-Polyprenyl-3-methyl-5-hydroxy-6-methoxy-1,4-benzoquinone <-> H(+) + dioxygen + NADPH + 2-Polyprenyl-3-methyl-6-methoxy-1,4-benzoquinone | intracellular | 1.14.13.- | EcDH1_2964 | -
R08774 | S-adenosyl-L-homocysteine + 2-Polyprenyl-3-methyl-6-methoxy-1,4-benzoquinone <-> S-adenosyl-L-methionine + 2-Polyprenyl-6-methoxy-1,4-benzoquinone | intracellular | 2.1.1.201 | EcDH1_4146 | -
R08773 | H2O + 2-Polyprenyl-6-methoxy-1,4-benzoquinone <-> dioxygen + 2-Polyprenyl-6-methoxyphenol | intracellular | 1.14.13.- | EcDH1_0785 | -
R04989 | 2-methoxy-6-(all-trans-octaprenyl)phenol + dioxygen + NADPH <-> 6-methoxy-2-octaprenyl-1,4-benzoquinone + H2O + NADP(+) | intracellular | 1.14.13.- | EcDH1_0785 | -
methyltransferase | H(+) + S-adenosyl-L-homocysteine + 2-Octaprenyl-3-methyl-6-methoxy-1,4-benzoquinone <-> S-adenosyl-L-methionine + 6-methoxy-2-octaprenyl-1,4-benzoquinone | intracellular | 2.1.1.163, 2.1.1.201 | EcDH1_4146 | -
R05614 | H(+) + S-adenosyl-L-homocysteine + Ubiquinone-8 <-> S-adenosyl-L-methionine + 5-hydroxy-6-methoxy-3-methyl-2-octaprenyl-1,4-benzoquinone | intracellular | 2.1.1.64 | EcDH1_1427 | -
2-Octaprenyl-3-methyl-6-methoxy-1,4-benzoquinone ,NADPH2:oxygen oxidoreductase | H2O + NADP(+) + 5-hydroxy-6-methoxy-3-methyl-2-octaprenyl-1,4-benzoquinone <-> H(+) + dioxygen + NADPH + 2-Octaprenyl-3-methyl-6-methoxy-1,4-benzoquinone | intracellular | 1.14.13.- | EcDH1_2964 | -
R06859 | H(+) + Phylloquinone + S-adenosyl-L-homocysteine <-> S-adenosyl-L-methionine + demethylphylloquinone | intracellular | 2.1.1.163 | EcDH1_4146 | -
R06858 | 1,4-dihydroxy-2-naphthoate + Phytyl diphosphate <-> diphosphate(3-) + CO(2) + demethylphylloquinone | intracellular | 2.5.1.- | EcDH1_4055 | -
Polyisopentenylpyrolinate:4-hydroxybenzoate nonaprenyltransferase | H(+) + diphosphate(3-) + 4-Hydroxy-3-polyprenylbenzoate <-> 4-hydroxybenzoate + all-trans-Polyprenyl diphosphate | intracellular | 2.5.1.-, 2.5.1.39 | EcDH1_3953 | -
chorismate pyruvate-lyase (4-hydroxybenzoate-forming) | 4-hydroxybenzoate + pyruvate <-> chorismate(2-) | intracellular | 4.1.3.40 | EcDH1_3954 or MetaCyc_GJMW_4040_MONOMER | -
chorismate hydroxymutase | chorismate(2-) <-> isochorismate(2-) | intracellular | 5.4.4.2, 5.4.99.6 | EcDH1_1392 or EcDH1_3033 or MetaCyc_GJMW_1428_MONOMER or MetaCyc_GJMW_3099_MONOMER | -
all-trans-octaprenyl-diphosphate:4-hydroxybenzoate 3-octaprenyltransferase | 4-hydroxybenzoate + all-trans-Octaprenyl diphosphate <-> diphosphate(3-) + 4-hydroxy-3-octaprenylbenzoate | intracellular | 2.5.1.-, 2.5.1.39 | EcDH1_3953 or MetaCyc_GJMW_4039_MONOMER | -
solanesyl-diphosphate:4-hydroxybenzoate nonaprenyltransferase | H(+) + diphosphate(3-) + nonaprenyl-4-hydroxybenzoate <-> 4-hydroxybenzoate + Solanesyl diphosphate | intracellular | 2.5.1.39 | MetaCyc_GJMW_4039_MONOMER | -
R05616 | all-trans-Hexaprenyl diphosphate + 4-hydroxybenzoate <-> diphosphate(3-) + 3-hexaprenyl-4-hydroxybenzoate | intracellular | 2.5.1.-, 2.5.1.39 | MetaCyc_GJMW_4039_MONOMER | -
L-tyrosine:2-oxoglutarate aminotransferase | 2-oxoglutarate + L-tyrosine zwitterion <-> 3-(4-hydroxyphenyl)pyruvate + L-glutamate | intracellular | 2.6.1.1, 2.6.1.5, 2.6.1.57, 2.6.1.9 | EcDH1_1636 or EcDH1_3939 or MetaCyc_GJMW_4025_MONOMER | -
1,4-dihydroxy-2-naphthoyl-CoA hydrolase | H2O + 1,4-dihydroxy-2-naphthoyl-CoA(4-) <-> H(+) + CoA + 1,4-dihydroxy-2-naphthoate | intracellular | 3.1.2.28 | MetaCyc_GJMW_2958_MONOMER | -